One subsystem of Lactobacillus hominis DSM 23910 = CRBIP 24.179 (Tjmoutinho/Lactobacillus), a genome-scale metabolic model of Lactobacillus hominis DSM 23910 = CRBIP 24.179: 10 reactions and 8 genes.
The model file names no subsystems; reactions are grouped by the subsystem or pathway that their identifiers have in BiGG, VMH, KEGG or MetaCyc, so a group may be only a fragment of its pathway.

reaction | equation | compartment | EC | gene rule | PMID
Nicotinamide amidohydrolase | H2O + Nicotinamide → NH3 + Niacin | cytosol | 3.5.1.19, 3.5.1.4 | 1423758_._3_._peg_._1728 | -
Nicotinate D-ribonucleotide:diphosphate phosphoribosyltransferase | PPi + Nicotinate ribonucleotide ⇌ PRPP + Niacin | cytosol | 2.4.2.11 | 1423758_._3_._peg_._1900 | -
Nicotinate-nucleotide:pyrophosphate phosphoribosyltransferase (carboxylating) | H+ + PRPP + Quinolinate → CO2 + PPi + Nicotinate ribonucleotide | cytosol | 2.4.2.19 | 1423758_._3_._peg_._1285 | -
Nicotinate D-ribonucleotide phosphohydrolase | H2O + Nicotinate ribonucleotide → Phosphate + Nicotinate D-ribonucleoside | cytosol | 3.1.3.5 | 1423758_._3_._peg_._164 | -
ATP:nicotinamide-nucleotide adenylyltransferase | ATP + Nicotinate ribonucleotide ⇌ PPi + Deamido-NAD | cytosol | 2.7.7.1, 2.7.7.18 | 1423758_._3_._peg_._1010 or 1423758_._3_._peg_._1010 | -
deamido-NAD+:ammonia ligase (AMP-forming) | ATP + NH3 + Deamido-NAD → NAD + PPi + AMP + 2 H+ | cytosol | 6.3.1.5, 6.3.5.1 | 1423758_._3_._peg_._1899 | -
ATP:NAD+ 2'-phosphotransferase | ATP + NAD ⇌ NADP + ADP + H+ | cytosol | 2.7.1.23 | 1423758_._3_._peg_._748 | -
Nicotinamide ribonucleotide phosphohydrolase | H2O + Nicotinamide ribonucleotide → Phosphate + N-Ribosylnicotinamide | cytosol | 3.1.3.5 | 1423758_._3_._peg_._164 | -
ATP:N-ribosylnicotinamide 5'-phosphotransferase | ATP + N-Ribosylnicotinamide ⇌ ADP + H+ + Nicotinamide ribonucleotide | cytosol | 2.7.1.22 | 1423758_._3_._peg_._197 | -
ATP:nicotinamide-nucleotide adenylyltransferase | ATP + Nicotinamide ribonucleotide ⇌ NAD + PPi | cytosol | 2.7.7.1, 2.7.7.18 | 1423758_._3_._peg_._1010 | -

Genes: 1423758_._3_._peg_._164, 1423758_._3_._peg_._1285, 1423758_._3_._peg_._1728, 1423758_._3_._peg_._1010, 1423758_._3_._peg_._1900, 1423758_._3_._peg_._197, 1423758_._3_._peg_._748, 1423758_._3_._peg_._1899

Subsystem: Nicotinate and nicotinamide metabolism